Vibrionaceae_NWS_MAG_00017__testmultiplegenomes_RAST_fbamodel_SEED_model (TheMEMOLab/SalmonMicrobialGenomeAtlas_SMGA): Histidine metabolism
Organism: an organism or community that the file does not name
10 reactions and 9 genes.
The model file names no subsystems; reactions are grouped by the subsystem or pathway that their identifiers have in BiGG, VMH, KEGG or MetaCyc, so a group may be only a fragment of its pathway.

- 2-Oxoglutarate + L-histidinol-phosphate ⇌ L-Glutamate + imidazole acetol-phosphate in the cytosol_0. 5-Amino-2-oxopentanoate:2-oxoglutarate aminotransferase (EC 2.6.1.9), encoded by Vibrionaceae_NWS_MAG_00017__testmultiplegenomes.RAST.CDS.2670.
- ATP + PRPP → PPi + H+ + Phosphoribosyl-ATP in the cytosol_0. 1 5 phospho D ribosyl ATP diphosphate phospho alpha D ribosyl transferase (EC 2.4.2.17), encoded by Vibrionaceae_NWS_MAG_00017__testmultiplegenomes.RAST.CDS.2668.
- H2O + Phosphoribosyl-ATP → PPi + 2 H+ + Phosphoribosyl-AMP in the cytosol_0. Phosphoribosyl-ATP pyrophosphohydrolase (EC 3.6.1.31), encoded by Vibrionaceae_NWS_MAG_00017__testmultiplegenomes.RAST.CDS.3125.
- H2O + Phosphoribosyl-AMP ⇌ phosphoribosylformiminoaicar-phosphate in the cytosol_0. 1-(5-phospho-D-ribosyl)-AMP 1,6-hydrolase (EC 3.5.4.19), encoded by Vibrionaceae_NWS_MAG_00017__testmultiplegenomes.RAST.CDS.3125.
- H+ + phosphoribosylformiminoaicar-phosphate ⇌ phosphoribulosylformimino-AICAR-phosphate in the cytosol_0. N 5 Phospho D ribosylformimino 5 amino 1 5 phospho D ribosyl 4 imidazolecarboxamide ketol isomerase (EC 5.3.1.16), encoded by Vibrionaceae_NWS_MAG_00017__testmultiplegenomes.RAST.CDS.3127.
- L-Glutamine + phosphoribulosylformimino-AICAR-phosphate → L-Glutamate + 2 H+ + D-erythro-imidazol-glycerol-phosphate + AICAR in the cytosol_0. Imidazole-glycerol-3-phosphate synthase (EC 2.4.2.-, 4.1.3.-, 4.3.2.10), encoded by (Vibrionaceae_NWS_MAG_00017__testmultiplegenomes.RAST.CDS.3128 or Vibrionaceae_NWS_MAG_00017__testmultiplegenomes.RAST.CDS.2672) or Vibrionaceae_NWS_MAG_00017__testmultiplegenomes.RAST.CDS.3126.
- D-erythro-imidazol-glycerol-phosphate → H2O + imidazole acetol-phosphate in the cytosol_0. D-erythro-1-(Imidazol-4-yl)glycerol 3-phosphate hydro-lyase (EC 4.2.1.19), encoded by Vibrionaceae_NWS_MAG_00017__testmultiplegenomes.RAST.CDS.2671.
- H2O + L-histidinol-phosphate → Phosphate + L-Histidinol in the cytosol_0. L-Histidinol-phosphate phosphohydrolase (EC 3.1.3.15), encoded by Vibrionaceae_NWS_MAG_00017__testmultiplegenomes.RAST.CDS.2671.
- NAD + L-Histidinol ⇌ NADH + H+ + L-Histidinal in the cytosol_0. L-Histidinol:NAD+ oxidoreductase (EC 1.1.1.23), encoded by Vibrionaceae_NWS_MAG_00017__testmultiplegenomes.RAST.CDS.2669.
- H2O + NAD + L-Histidinal → NADH + 2 H+ + L-Histidine in the cytosol_0. L-Histidinal:NAD+ oxidoreductase (EC 1.1.1.23), encoded by Vibrionaceae_NWS_MAG_00017__testmultiplegenomes.RAST.CDS.2669.